unknown_taxon_SEED_model (freiburgermsu/CommScores): Nitrogen metabolism
Organism: an organism or community that the file does not name
5 reactions and 16 genes.
The model file names no subsystems; reactions are grouped by the subsystem or pathway that their identifiers have in BiGG, VMH, KEGG or MetaCyc, so a group may be only a fragment of its pathway.

1. nitrous oxide NAD plus oxidoreductase (rxn01806_c0), EC 1.7.1.14
   NADH [cytosol] + H+ [cytosol] + 2 NO [extracellular] => H2O [cytosol] + NAD [cytosol] + Nitrous oxide [extracellular]
   Genes: PAg2_S8_assembly.RAST.CDS.1771 or PAg2_S8_assembly.RAST.CDS.1771_mRNA

2. ammonium-hydroxide:NADP+ oxidoreductase (rxn00568_c0), EC 1.6.6.-, 1.7.1.15, 1.7.1.4
   3 NADH + 5 H+ + Nitrite => 2 H2O + 3 NAD + NH3  (cytosol)
   Genes: (PAg2_S8_assembly.RAST.CDS.2752 or PAg2_S8_assembly.RAST.CDS.2752_mRNA or PAg2_S8_assembly.RAST.CDS.560 or PAg2_S8_assembly.RAST.CDS.560_mRNA) and (PAg2_S8_assembly.RAST.CDS.2751 or PAg2_S8_assembly.RAST.CDS.2751_mRNA)

3. carbonate hydro lyase carbon dioxide forming (rxn00102_c0), EC 4.2.1.1
   H+ + H2CO3 <=> H2O + CO2  (cytosol)
   Genes: (PAg2_S8_assembly.RAST.CDS.1064 or PAg2_S8_assembly.RAST.CDS.1064_mRNA) and (PAg2_S8_assembly.RAST.CDS.150 or PAg2_S8_assembly.RAST.CDS.150_mRNA or PAg2_S8_assembly.RAST.CDS.2474 or PAg2_S8_assembly.RAST.CDS.2474_mRNA or PAg2_S8_assembly.RAST.CDS.3841 or PAg2_S8_assembly.RAST.CDS.3841_mRNA)

4. Nitrite reductase NADPH (rxn00569_c0), EC 1.7.1.4
   3 NADPH + 5 H+ + Nitrite => 2 H2O + 3 NADP + NH3  (cytosol)
   Genes: (PAg2_S8_assembly.RAST.CDS.2752 or PAg2_S8_assembly.RAST.CDS.2752_mRNA or PAg2_S8_assembly.RAST.CDS.560 or PAg2_S8_assembly.RAST.CDS.560_mRNA) and (PAg2_S8_assembly.RAST.CDS.2751 or PAg2_S8_assembly.RAST.CDS.2751_mRNA)

5. carbamate hydro-lyase (rxn05064_c0), EC 3.5.1.110, 4.2.1.104
   2 H+ + Carbamate => CO2 + NH3  (cytosol)
   Genes: unknown gene

Genes: PAg2_S8_assembly.RAST.CDS.1771, PAg2_S8_assembly.RAST.CDS.1771_mRNA, PAg2_S8_assembly.RAST.CDS.2752, PAg2_S8_assembly.RAST.CDS.2752_mRNA, PAg2_S8_assembly.RAST.CDS.560, PAg2_S8_assembly.RAST.CDS.560_mRNA, PAg2_S8_assembly.RAST.CDS.2751, PAg2_S8_assembly.RAST.CDS.2751_mRNA, PAg2_S8_assembly.RAST.CDS.1064, PAg2_S8_assembly.RAST.CDS.1064_mRNA, PAg2_S8_assembly.RAST.CDS.150, PAg2_S8_assembly.RAST.CDS.150_mRNA, PAg2_S8_assembly.RAST.CDS.2474, PAg2_S8_assembly.RAST.CDS.2474_mRNA, PAg2_S8_assembly.RAST.CDS.3841, PAg2_S8_assembly.RAST.CDS.3841_mRNA